Genome-scale model of Yarrowia lipolytica W29 (yhong075-sketch/iyali26_gem): Exchange
Organism: Yarrowia lipolytica
180 reactions and 1 gene.

- raffinose + H2O → D-fructose + melibiose in the extracellular. raffinose invertase (EC 5.3.1.16), encoded by COBRAProtein7. Rhea 15469, 15470; KEGG R04640; MetaNetX MNXR103169.
Boundary reactions, extracellular, leaves the system: (1-3)-beta-D-glucan; (R)-carnitine; (R)-lactate; (R)-mevalonate; (R)-pantothenate; (R,R)-2,3-butanediol; (S)-lactate; (S)-malate; 1-(sn-glycero-3-phospho)-1D-myo-inositol; 1-acylglycerophosphocholine; 2'-deoxyadenosine; 2'-deoxyguanosine; 2'-deoxyinosine; 2'-deoxyuridine; 2-isopropylmalate; 2-oxoglutarate; 4-aminobenzoate; 5-aminolevulinate; 5-formyltetrahydrofolic acid; 7,8-diaminononanoate; 8-amino-7-oxononanoate; 9H-xanthine; acetaldehyde; acetate; adenine; adenosine 3',5'-bismonophosphate; adenosine; allantoate; allantoin; trehalose; alpha-D-glucosamine 6-phosphate; bicarbonate; choline; citrate; cytidine; cytosine; D-arabinose; D-fructose; D-galactose; D-galacturonate; D-glucitol; D-mannose; D-ribose; D-xylose; decanoate; deoxycytidine; dTTP; episterol; ergosterol; ethanol; ethanolamine; fecosterol; FMN; folate; formate; fumarate; gamma-aminobutyrate; glutathione disulfide; glutathione; glycerol; L-glycine; glycolaldehyde; glyoxylate; guanine; guanosine; hexadecanal; hypoxanthine; inosine; iron_Fe; isoamyl acetate; isoamylol; L-alanine; L-arabinitol; L-arabinose; L-arginine; L-asparagine; L-aspartate; L-cysteine; L-glucitol; L-glutamate; L-glutamine; L-histidine; L-homoserine; L-isoleucine; L-leucine; L-lysine; L-methionine; L-phenylalanine; L-proline; L-serine; L-sorbose; L-threonine; L-tryptophan; L-tyrosine; L-valine; lanosterol; laurate; maltose; myo-inositol; nicotinate; NMN; octanoate; ornithine; oxaloacetate; palmitate; palmitoleate; pectin; putrescine; pyruvate; riboflavin; S-adenosyl-L-methionine; S-methyl-L-methionine; sn-glycero-3-phosphocholine; spermidine; spermine; stearate; succinate; sucrose; sulphite; taurine; TDP; TMP; thymidine; uracil; urea; uridine; xanthosine; xylitol; zymosterol; 14-demethyllanosterol; ergosta-5,7,22,24(28)-tetraen-3beta-ol; butyrate; hexanoate; oleate; myristate; raffinose; melibiose; D-arabinitol; 2-Deoxy-D-Ribose; Palatinose; Salicin; 5-aminopentanoate; D-Glucosamine; (R)-3-Hydroxybutanoate; 5-Keto-D-Gluconic Acid; malonate; 3-oxalomalate; Dihydroxy-Acetone; N-Acetyl-D-Glucosamine; D-gluconate.
Boundary reactions, extracellular, leaves the system: 2-oxobutanoate; Gly-Asp; Propanoate; Gly_Glu; Ala-Gly; Gly-Pro; Indole 3 acetonitrile; alpha_Aminopropiononitrile; gamma Amino gamma cyanobutanoate; hexadecane; triolein; tributyrin; D-Limonene; 3-dehydroshikimate.
Boundary reactions, extracellular, both ways: ammonium; biotin; carbon dioxide; D-glucose; H+_p+1; oxygen; phosphate; potassium_K.H; pyridoxine; sodium_Na.H; sulphate; thiamine; H2O; Magnesium; pyridoxal.